Pathway: Metabolic pathways - Sphingopyxis fribergensis (part 2 of 8)
KEGG pathway sphk01100
Organism: Sphingopyxis fribergensis (Prokaryotes > Bacteria > Alphaproteobacteria > Sphingopyxis)
Derived from the reference map by orthology, which does not show that the pathway is active here.

Lysine biosynthesis, succinyl-DAP pathway, aspartate => lysine (module M00016, complete in this genome)
(4) (2S,4S)-4-Hydroxy-2,3,4,5-tetrahydrodipicolinate <=> 2,3,4,5-Tetrahydrodipicolinate. 2,3,4,5-Tetrahydrodipicolinate + NAD+ + H2O <=> (2S,4S)-4-Hydroxy-2,3,4,5-tetrahydrodipicolinate + NADH + H+ (R04198, EC 1.17.1.8). Catalysed by 4-hydroxy-tetrahydrodipicolinate reductase: dapB (SKP52_23530). Alternatively: 2,3,4,5-Tetrahydrodipicolinate + NADP+ + H2O <=> (2S,4S)-4-Hydroxy-2,3,4,5-tetrahydrodipicolinate + NADPH + H+ (R04199, EC 1.17.1.8). Catalysed by 4-hydroxy-tetrahydrodipicolinate reductase: dapB.
(5) 2,3,4,5-Tetrahydrodipicolinate <=> N-Succinyl-2-L-amino-6-oxoheptanedioate. Succinyl-CoA + 2,3,4,5-Tetrahydrodipicolinate + H2O <=> CoA + N-Succinyl-2-L-amino-6-oxoheptanedioate (R04365, EC 2.3.1.117). Catalysed by 2,3,4,5-tetrahydropyridine-2,6-dicarboxylate N-succinyltransferase: dapD (SKP52_20875).
(6) N-Succinyl-2-L-amino-6-oxoheptanedioate <=> N-Succinyl-LL-2,6-diaminoheptanedioate. N-Succinyl-LL-2,6-diaminoheptanedioate + 2-Oxoglutarate <=> N-Succinyl-2-L-amino-6-oxoheptanedioate + L-Glutamate (R04475, EC 2.6.1.17). Catalysed by acetylornithine/N-succinyldiaminopimelate aminotransferase: argD1 (SKP52_07710).
(7) N-Succinyl-LL-2,6-diaminoheptanedioate <=> LL-2,6-Diaminoheptanedioate. N-Succinyl-LL-2,6-diaminoheptanedioate + H2O <=> Succinate + LL-2,6-Diaminoheptanedioate (R02734, EC 3.5.1.18). Catalysed by succinyl-diaminopimelate desuccinylase: dapE (SKP52_00045).
(8) LL-2,6-Diaminoheptanedioate <=> meso-2,6-Diaminoheptanedioate (R02735, EC 5.1.1.7). Catalysed by diaminopimelate epimerase: dapF (SKP52_18220).
(9) meso-2,6-Diaminoheptanedioate <=> L-Lysine. meso-2,6-Diaminoheptanedioate <=> L-Lysine + CO2 (R00451, EC 4.1.1.20). Catalysed by diaminopimelate decarboxylase: SKP52_15150, lysA (SKP52_16765).

Cobalamin biosynthesis, cobyrinate a,c-diamide => cobalamin (module M00122, complete in this genome)
(1) Cob(II)yrinate a,c diamide <=> Adenosyl cobyrinate a,c diamide. 2 ATP + 2 Cob(II)yrinate a,c diamide + [Reduced NADPH---hemoprotein reductase] <=> 2 Triphosphate + 2 Adenosyl cobyrinate a,c diamide + [Oxidized NADPH---hemoprotein reductase] (R12184, EC 2.5.1.17). Catalysed by cob(I)alamin adenosyltransferase: SKP52_19335; cob(I)alamin adenosyltransferase: cobO (SKP52_12815).
(2) Adenosyl cobyrinate a,c diamide <=> Adenosyl cobyrinate hexaamide. Adenosyl cobyrinate a,c diamide + 4 L-Glutamine + 4 ATP + 4 H2O <=> Adenosyl cobyrinate hexaamide + 4 L-Glutamate + 4 Orthophosphate + 4 ADP (R05225, EC 6.3.5.10). Catalysed by adenosylcobyric acid synthase: cobQ (SKP52_23445).
(3) Adenosyl cobyrinate hexaamide <=> Adenosyl cobinamide. ATP + Adenosyl cobyrinate hexaamide + (R)-1-Aminopropan-2-ol <=> ADP + Orthophosphate + Adenosyl cobinamide (R07302, EC 6.3.1.10). Catalysed by cobalamin biosynthesis protein CobC: SKP52_23455; adenosylcobinamide-phosphate synthase: cobD (SKP52_23450).
(4) Adenosyl cobinamide <=> Adenosyl cobinamide phosphate. Adenosyl cobinamide + ATP <=> Adenosyl cobinamide phosphate + ADP (R05221, EC 2.7.1.156). Catalysed by adenosylcobinamide kinase / adenosylcobinamide-phosphate guanylyltransferase: SKP52_23440. Alternatively: Adenosyl cobinamide + GTP <=> Adenosyl cobinamide phosphate + GDP (R06558, EC 2.7.1.156). Catalysed by adenosylcobinamide kinase / adenosylcobinamide-phosphate guanylyltransferase: SKP52_23440.
Alternative to steps 3-4: Adenosyl cobyrinate hexaamide <=> Adenosyl cobinamide phosphate. Adenosyl cobyrinate hexaamide + D-1-Aminopropan-2-ol O-phosphate + ATP <=> Adenosyl cobinamide phosphate + ADP + Orthophosphate (R06529, EC 6.3.1.10). Catalysed by cobalamin biosynthesis protein CobC: SKP52_23455; adenosylcobinamide-phosphate synthase: cobD.
(5) Adenosyl cobinamide phosphate <=> Adenosine-GDP-cobinamide. Adenosyl cobinamide phosphate + GTP <=> Adenosine-GDP-cobinamide + Diphosphate (R05222, EC 2.7.7.62). Catalysed by adenosylcobinamide kinase / adenosylcobinamide-phosphate guanylyltransferase: SKP52_23440.
(6) New starting compound: Dimethylbenzimidazole <=> N1-(5-Phospho-alpha-D-ribosyl)-5,6-dimethylbenzimidazole. Nicotinate D-ribonucleotide + Dimethylbenzimidazole <=> Nicotinate + N1-(5-Phospho-alpha-D-ribosyl)-5,6-dimethylbenzimidazole + H+ (R04148, EC 2.4.2.21). Catalysed by nicotinate-nucleotide--dimethylbenzimidazole phosphoribosyltransferase: cobT2 (SKP52_23470).
(7) N1-(5-Phospho-alpha-D-ribosyl)-5,6-dimethylbenzimidazole <=> alpha-Ribazole. N1-(5-Phospho-alpha-D-ribosyl)-5,6-dimethylbenzimidazole + H2O <=> alpha-Ribazole + Orthophosphate (R04594, EC 3.1.3.73). Catalysed by alpha-ribazole phosphatase: SKP52_23465.
(8) Adenosine-GDP-cobinamide + alpha-Ribazole <=> Cobamide coenzyme. Cobamide coenzyme + GMP <=> Adenosine-GDP-cobinamide + alpha-Ribazole (R05223, EC 2.7.8.26). Catalysed by adenosylcobinamide-GDP ribazoletransferase: cobS2 (SKP52_23460).

Deoxyribonucleotide biosynthesis, ADP/GDP/CDP/UDP => dATP/dGTP/dCTP/dUTP (module M00053, complete in this genome)
(1) ADP <=> dADP. dADP + Thioredoxin disulfide + H2O <=> Thioredoxin + ADP (R02017, EC 1.17.4.1). Catalysed by ribonucleoside-diphosphate reductase alpha chain: SKP52_16630; ribonucleoside-diphosphate reductase beta chain: nrdF (SKP52_16635).
(2) dADP <=> dATP. ATP + dADP <=> ADP + dATP (R01137, EC 2.7.4.6). Catalysed by nucleoside-diphosphate kinase: ndk (SKP52_12630).
(3) New starting compound: GDP <=> dGDP. dGDP + Thioredoxin disulfide + H2O <=> GDP + Thioredoxin (R02019, EC 1.17.4.1). Catalysed by ribonucleoside-diphosphate reductase alpha chain: SKP52_16630; ribonucleoside-diphosphate reductase beta chain: nrdF.
(4) dGDP <=> dGTP. ATP + dGDP <=> ADP + dGTP (R01857, EC 2.7.4.6). Catalysed by nucleoside-diphosphate kinase: ndk.
(5) New starting compound: CDP <=> dCDP. dCDP + Thioredoxin disulfide + H2O <=> Thioredoxin + CDP (R02024, EC 1.17.4.1). Catalysed by ribonucleoside-diphosphate reductase alpha chain: SKP52_16630; ribonucleoside-diphosphate reductase beta chain: nrdF.
(6) dCDP <=> dCTP. ATP + dCDP <=> ADP + dCTP (R02326, EC 2.7.4.6). Catalysed by nucleoside-diphosphate kinase: ndk.
(7) New starting compound: UDP <=> dUDP. dUDP + Thioredoxin disulfide + H2O <=> Thioredoxin + UDP (R02018, EC 1.17.4.1). Catalysed by ribonucleoside-diphosphate reductase alpha chain: SKP52_16630; ribonucleoside-diphosphate reductase beta chain: nrdF.
(8) dUDP <=> dUTP. ATP + dUDP <=> ADP + dUTP (R02331, EC 2.7.4.6). Catalysed by nucleoside-diphosphate kinase: ndk.

Gluconeogenesis, oxaloacetate => fructose-6P (module M00003, complete in this genome)
(1) Oxaloacetate <=> Phosphoenolpyruvate. ATP + Oxaloacetate <=> ADP + Phosphoenolpyruvate + CO2 (R00341, EC 4.1.1.49). Catalysed by phosphoenolpyruvate carboxykinase (ATP): pckA (SKP52_18390).
(2) Phosphoenolpyruvate <=> 2-Phospho-D-glycerate. 2-Phospho-D-glycerate <=> Phosphoenolpyruvate + H2O (R00658, EC 4.2.1.11). Catalysed by enolase 1/2/3: eno1 (SKP52_06060), eno2 (SKP52_07185).
(3) 2-Phospho-D-glycerate <=> 3-Phospho-D-glycerate (R01518, EC 5.4.2.11). Catalysed by 2,3-bisphosphoglycerate-dependent phosphoglycerate mutase: gpmA (SKP52_20860).
(4) 3-Phospho-D-glycerate <=> 3-Phospho-D-glyceroyl phosphate. ATP + 3-Phospho-D-glycerate <=> ADP + 3-Phospho-D-glyceroyl phosphate (R01512, EC 2.7.2.3). Catalysed by phosphoglycerate kinase: pgk (SKP52_08425).
(5) 3-Phospho-D-glyceroyl phosphate <=> D-Glyceraldehyde 3-phosphate. D-Glyceraldehyde 3-phosphate + Orthophosphate + NAD+ <=> 3-Phospho-D-glyceroyl phosphate + NADH + H+ (R01061, EC 1.2.1.12). Catalysed by glyceraldehyde 3-phosphate dehydrogenase (phosphorylating): gap (SKP52_08420).
(6) D-Glyceraldehyde 3-phosphate <=> Glycerone phosphate (R01015, EC 5.3.1.1). Catalysed by triosephosphate isomerase (TIM): tpiA (SKP52_09220).
(7) Glycerone phosphate + D-Glyceraldehyde 3-phosphate <=> D-Fructose 1,6-bisphosphate. D-Fructose 1,6-bisphosphate <=> Glycerone phosphate + D-Glyceraldehyde 3-phosphate (R01068, EC 4.1.2.13). Catalysed by fructose-bisphosphate aldolase, class I: fda (SKP52_08430).
(8) D-Fructose 1,6-bisphosphate <=> D-Fructose 6-phosphate. D-Fructose 1,6-bisphosphate + H2O <=> D-Fructose 6-phosphate + Orthophosphate (R00762, EC 3.1.3.11). Catalysed by fructose-1,6-bisphosphatase I: fbp (SKP52_22135); fructose-1,6-bisphosphatase II / sedoheptulose-1,7-bisphosphatase: glpX (SKP52_21885).

Shikimate pathway, phosphoenolpyruvate + erythrose-4P => chorismate (module M00022, complete in this genome)
(1) Phosphoenolpyruvate + D-Erythrose 4-phosphate <=> 2-Dehydro-3-deoxy-D-arabino-heptonate 7-phosphate. Phosphoenolpyruvate + D-Erythrose 4-phosphate + H2O <=> 2-Dehydro-3-deoxy-D-arabino-heptonate 7-phosphate + Orthophosphate (R01826, EC 2.5.1.54). Catalysed by 3-deoxy-7-phosphoheptulonate synthase: SKP52_03450.
(2) 2-Dehydro-3-deoxy-D-arabino-heptonate 7-phosphate <=> 3-Dehydroquinate. 2-Dehydro-3-deoxy-D-arabino-heptonate 7-phosphate <=> 3-Dehydroquinate + Orthophosphate (R03083, EC 4.2.3.4). Catalysed by 3-dehydroquinate synthase: aroB (SKP52_16220).
(3) 3-Dehydroquinate <=> 3-Dehydroshikimate. 3-Dehydroquinate <=> 3-Dehydroshikimate + H2O (R03084, EC 4.2.1.10). Catalysed by 3-dehydroquinate dehydratase II: SKP52_06495.
(4) 3-Dehydroshikimate <=> Shikimate. Shikimate + NADP+ <=> 3-Dehydroshikimate + NADPH + H+ (R02413, EC 1.1.1.25). Catalysed by shikimate dehydrogenase: aroE (SKP52_20805).
(5) Shikimate <=> Shikimate 3-phosphate. ATP + Shikimate <=> ADP + Shikimate 3-phosphate (R02412, EC 2.7.1.71). Catalysed by shikimate kinase: SKP52_16215.
(6) Shikimate 3-phosphate <=> 5-O-(1-Carboxyvinyl)-3-phosphoshikimate. Phosphoenolpyruvate + Shikimate 3-phosphate <=> Orthophosphate + 5-O-(1-Carboxyvinyl)-3-phosphoshikimate (R03460, EC 2.5.1.19). Catalysed by 3-phosphoshikimate 1-carboxyvinyltransferase: aroA (SKP52_11395).
(7) 5-O-(1-Carboxyvinyl)-3-phosphoshikimate <=> Chorismate. 5-O-(1-Carboxyvinyl)-3-phosphoshikimate <=> Chorismate + Orthophosphate (R01714, EC 4.2.3.5). Catalysed by chorismate synthase: aroC (SKP52_04990).

Glyoxylate cycle (module M00012, complete in this genome)
(1) Acetyl-CoA + Oxaloacetate <=> Citrate. Reaction R00351 (ccsA), as in step 1 of module M00009.
(2) Citrate <=> cis-Aconitate. Reaction R01325 (acn), as in step 2 of module M00009.
(3) cis-Aconitate <=> Isocitrate. Reaction R01900 (acn), as in step 2 of module M00009.
(4) Isocitrate <=> Glyoxylate. Isocitrate <=> Succinate + Glyoxylate (R00479, EC 4.1.3.1). Catalysed by isocitrate/methylisocitrate lyase: SKP52_07400.
(5) Acetyl-CoA + Glyoxylate <=> (S)-Malate. (S)-Malate + CoA <=> Acetyl-CoA + H2O + Glyoxylate (R00472, EC 2.3.3.9). Catalysed by malate synthase: glcB (SKP52_15210). Alternatively: L-Malyl-CoA <=> Acetyl-CoA + Glyoxylate (R00473). No gene is listed for this reaction. Then: L-Malyl-CoA + H2O <=> (S)-Malate + CoA (R10612, EC 3.1.2.30). Catalysed by (3S)-malyl-CoA thioesterase: SKP52_03440.
(6) (S)-Malate <=> Oxaloacetate. Reaction R00342 (mdh), as in step 10 of module M00009.

UDP-MurNAc biosynthesis, Fru-6P => UDP-MurNAc (module M00995, complete in this genome)
(1) D-Fructose 6-phosphate <=> D-Glucosamine 6-phosphate. L-Glutamine + D-Fructose 6-phosphate <=> L-Glutamate + D-Glucosamine 6-phosphate (R00768, EC 2.6.1.16). Catalysed by glutamine---fructose-6-phosphate transaminase (isomerizing): glmS (SKP52_07650), SKP52_12850, SKP52_14105, SKP52_24105.
(2) D-Glucosamine 6-phosphate <=> alpha-D-Glucosamine 1-phosphate. alpha-D-Glucosamine 1-phosphate <=> D-Glucosamine 6-phosphate (R02060, EC 5.4.2.10). Catalysed by phosphoglucosamine mutase: glmM (SKP52_07490).
(3) alpha-D-Glucosamine 1-phosphate <=> N-Acetyl-alpha-D-glucosamine 1-phosphate. Acetyl-CoA + alpha-D-Glucosamine 1-phosphate <=> CoA + N-Acetyl-alpha-D-glucosamine 1-phosphate (R05332, EC 2.3.1.157). Catalysed by bifunctional UDP-N-acetylglucosamine pyrophosphorylase / glucosamine-1-phosphate N-acetyltransferase: glmU (SKP52_07625).
(4) N-Acetyl-alpha-D-glucosamine 1-phosphate <=> UDP-N-acetyl-alpha-D-glucosamine. UTP + N-Acetyl-alpha-D-glucosamine 1-phosphate <=> Diphosphate + UDP-N-acetyl-alpha-D-glucosamine (R00416, EC 2.7.7.23). Catalysed by bifunctional UDP-N-acetylglucosamine pyrophosphorylase / glucosamine-1-phosphate N-acetyltransferase: glmU.
(5) UDP-N-acetyl-alpha-D-glucosamine <=> UDP-N-acetyl-3-(1-carboxyvinyl)-D-glucosamine. Phosphoenolpyruvate + UDP-N-acetyl-alpha-D-glucosamine <=> UDP-N-acetyl-3-(1-carboxyvinyl)-D-glucosamine + Orthophosphate (R00660, EC 2.5.1.7). Catalysed by UDP-N-acetylglucosamine 1-carboxyvinyltransferase: murA (SKP52_04640).
(6) UDP-N-acetyl-3-(1-carboxyvinyl)-D-glucosamine <=> UDP-N-acetylmuramate. UDP-N-acetylmuramate + NAD+ <=> UDP-N-acetyl-3-(1-carboxyvinyl)-D-glucosamine + NADH + H+ (R03191, EC 1.3.1.98). Catalysed by UDP-N-acetylmuramate dehydrogenase: murB (SKP52_14795). Alternatively: UDP-N-acetylmuramate + NADP+ <=> UDP-N-acetyl-3-(1-carboxyvinyl)-D-glucosamine + NADPH + H+ (R03192, EC 1.3.1.98). Catalysed by UDP-N-acetylmuramate dehydrogenase: murB.

Tryptophan biosynthesis, chorismate => tryptophan (module M00023, complete in this genome)
(1) Chorismate <=> Anthranilate. Chorismate + Ammonia <=> Anthranilate + Pyruvate + H2O (R00985, EC 4.1.3.27). Catalysed by anthranilate synthase component I: trpE (SKP52_09230); anthranilate synthase component II: trpG (SKP52_09240). Alternatively: Chorismate + L-Glutamine <=> Anthranilate + Pyruvate + L-Glutamate (R00986, EC 4.1.3.27). Catalysed by anthranilate synthase component I: trpE; anthranilate synthase component II: trpG.
(2) Anthranilate <=> N-(5-Phospho-D-ribosyl)anthranilate. N-(5-Phospho-D-ribosyl)anthranilate + Diphosphate <=> Anthranilate + 5-Phospho-alpha-D-ribose 1-diphosphate (R01073, EC 2.4.2.18). Catalysed by anthranilate phosphoribosyltransferase: trpD (SKP52_09245).
(3) N-(5-Phospho-D-ribosyl)anthranilate <=> 1-(2-Carboxyphenylamino)-1-deoxy-D-ribulose 5-phosphate (R03509, EC 5.3.1.24). Catalysed by phosphoribosylanthranilate isomerase: trpF (SKP52_09940).
(4) 1-(2-Carboxyphenylamino)-1-deoxy-D-ribulose 5-phosphate <=> Indoleglycerol phosphate. 1-(2-Carboxyphenylamino)-1-deoxy-D-ribulose 5-phosphate <=> Indoleglycerol phosphate + CO2 + H2O (R03508, EC 4.1.1.48). Catalysed by indole-3-glycerol phosphate synthase: trpC (SKP52_09250).
(5) Indoleglycerol phosphate <=> L-Tryptophan. L-Serine + Indoleglycerol phosphate <=> L-Tryptophan + D-Glyceraldehyde 3-phosphate + H2O (R02722, EC 4.2.1.20). Catalysed by tryptophan synthase alpha chain: trpA (SKP52_09950); tryptophan synthase beta chain: trpB (SKP52_09945).

Threonine biosynthesis, aspartate => homoserine => threonine (module M00018, complete in this genome)
(1) L-Aspartate <=> 4-Phospho-L-aspartate. Reaction R00480 (lysC, SKP52_15810), as in step 1 of module M00016.
(2) 4-Phospho-L-aspartate <=> L-Aspartate 4-semialdehyde. Reaction R02291 (asd), as in step 2 of module M00016.
(3) L-Aspartate 4-semialdehyde <=> L-Homoserine. L-Homoserine + NAD+ <=> L-Aspartate 4-semialdehyde + NADH + H+ (R01773, EC 1.1.1.3). Catalysed by homoserine dehydrogenase: SKP52_21895. Alternatively: L-Homoserine + NADP+ <=> L-Aspartate 4-semialdehyde + NADPH + H+ (R01775, EC 1.1.1.3). Catalysed by homoserine dehydrogenase: SKP52_21895.
(4) L-Homoserine <=> O-Phospho-L-homoserine. ATP + L-Homoserine <=> ADP + O-Phospho-L-homoserine (R01771, EC 2.7.1.39). Catalysed by homoserine kinase type II: thrB (SKP52_09455).
(5) O-Phospho-L-homoserine <=> L-Threonine. O-Phospho-L-homoserine + H2O <=> L-Threonine + Orthophosphate (R01466, EC 4.2.3.1). Catalysed by threonine synthase: thrC (SKP52_06745).

Lycopene biosynthesis, geranylgeranyl-PP => lycopene (module M00097, complete in this genome)
(1) Geranylgeranyl diphosphate <=> Prephytoene diphosphate. 2 Geranylgeranyl diphosphate <=> Diphosphate + Prephytoene diphosphate (R02065, EC 2.5.1.32). Catalysed by 15-cis-phytoene synthase: SKP52_02265.
(2) Prephytoene diphosphate <=> 15-cis-Phytoene. Prephytoene diphosphate <=> Diphosphate + 15-cis-Phytoene (R04218, EC 2.5.1.32). Catalysed by 15-cis-phytoene synthase: SKP52_02265.
(3) 15-cis-Phytoene <=> 15,9'-dicis-Phytofluene. Reaction R09653. No gene is listed for this step.
(4) 15,9'-dicis-Phytofluene <=> 9,15,9'-tricis-zeta-Carotene. Reaction R09654. No gene is listed for this step.
(5) 9,15,9'-tricis-zeta-Carotene <=> 9,9'-dicis-zeta-Carotene. Reaction R09655. No gene is listed for this step.
(6) 9,9'-dicis-zeta-Carotene <=> 7,9,9'-tricis-Neurosporene. Reaction R09656. No gene is listed for this step.
(7) 7,9,9'-tricis-Neurosporene <=> 7,9,7',9'-tetracis-Lycopene. Reaction R09658. No gene is listed for this step.
(8) 7,9,7',9'-tetracis-Lycopene <=> Lycopene. Reaction R07512. No gene is listed for this step.
(9) From the product of step 2: 15-cis-Phytoene <=> all-trans-Phytofluene. 15-cis-Phytoene + Acceptor <=> all-trans-Phytofluene + Reduced acceptor (R09692, EC 1.3.99.28, 1.3.99.29, 1.3.99.31). Catalysed by phytoene desaturase: crtI (SKP52_02255).
(10) all-trans-Phytofluene <=> all-trans-zeta-Carotene. all-trans-Phytofluene + Acceptor <=> all-trans-zeta-Carotene + Reduced acceptor (R04787, EC 1.3.99.28, 1.3.99.29, 1.3.99.31). Catalysed by phytoene desaturase: crtI.
(11) all-trans-zeta-Carotene <=> all-trans-Neurosporene. all-trans-zeta-Carotene + Reduced acceptor + Oxygen <=> all-trans-Neurosporene + 2 H2O + Acceptor (R04798, EC 1.3.99.26, 1.3.99.28, 1.3.99.31). Catalysed by phytoene desaturase: crtI.
(12) all-trans-Neurosporene <=> Lycopene. all-trans-Neurosporene + Reduced acceptor + Oxygen <=> Lycopene + Acceptor + 2 H2O (R04800, EC 1.3.99.26, 1.3.99.31). Catalysed by phytoene desaturase: crtI.

Pyrimidine deoxyribonucleotide biosynthesis, UDP => dTTP (module M00938, complete in this genome)
(1) UDP <=> dUDP. Reaction R02018 (SKP52_16630, nrdF), as in step 7 of module M00053.
(2) dUDP <=> dUTP. Reaction R02331 (ndk), as in step 8 of module M00053.
(3) dUTP <=> dUMP. dUTP + H2O <=> dUMP + Diphosphate (R02100, EC 3.6.1.23). Catalysed by dUTP diphosphatase: dut (SKP52_23665).
(4) dUMP <=> dTMP. dUMP + 5,10-Methylenetetrahydrofolate <=> Dihydrofolate + dTMP (R02101, EC 2.1.1.45). Catalysed by thymidylate synthase: thyA (SKP52_08345).
(5) dTMP <=> dTDP. ATP + dTMP <=> ADP + dTDP (R02094, EC 2.7.4.9). Catalysed by dTMP kinase: tmk (SKP52_08745).
(6) dTDP <=> dTTP. ATP + dTDP <=> ADP + dTTP (R02093, EC 2.7.4.6). Catalysed by nucleoside-diphosphate kinase: ndk.

Adenine ribonucleotide degradation, AMP => Urate (module M00958, complete in this genome)
(1) AMP <=> IMP. Reaction R00181. No gene is listed for this step.
(2) IMP <=> Inosine. IMP + H2O <=> Inosine + Orthophosphate (R01126, EC 3.1.3.5). Catalysed by 5'/3'-nucleotidase: surE (SKP52_05305).
(3) From the substrate of step 1: AMP <=> Adenosine. AMP + H2O <=> Adenosine + Orthophosphate (R00183, EC 3.1.3.5). Catalysed by 5'/3'-nucleotidase: surE.
(4) Adenosine <=> Inosine. Adenosine + H2O <=> Inosine + Ammonia (R01560, EC 3.5.4.4). Catalysed by purine-nucleoside/S-methyl-5'-thioadenosine phosphorylase / adenosine deaminase: SKP52_04575.
(5) Inosine <=> Hypoxanthine. Inosine + Orthophosphate <=> Hypoxanthine + alpha-D-Ribose 1-phosphate (R01863, EC 2.4.2.1). Catalysed by purine-nucleoside/S-methyl-5'-thioadenosine phosphorylase / adenosine deaminase: SKP52_04575.
(6) Hypoxanthine <=> Xanthine. Hypoxanthine + NAD+ + H2O <=> Xanthine + NADH + H+ (R01768, EC 1.17.1.4). Catalysed by xanthine dehydrogenase YagR molybdenum-binding subunit: SKP52_05985; xanthine dehydrogenase YagS FAD-binding subunit: SKP52_05980; xanthine dehydrogenase YagT iron-sulfur-binding subunit: SKP52_05975.
(7) Xanthine <=> Urate. Xanthine + NAD+ + H2O <=> Urate + NADH + H+ (R02103, EC 1.17.1.4). Catalysed by xanthine dehydrogenase YagR molybdenum-binding subunit: SKP52_05985; xanthine dehydrogenase YagS FAD-binding subunit: SKP52_05980; xanthine dehydrogenase YagT iron-sulfur-binding subunit: SKP52_05975.

Ornithine biosynthesis, glutamate => ornithine (module M00028, complete in this genome)
(1) L-Glutamate <=> N-Acetyl-L-glutamate. Acetyl-CoA + L-Glutamate <=> CoA + N-Acetyl-L-glutamate (R00259, EC 2.3.1.1). Catalysed by glutamate N-acetyltransferase / amino-acid N-acetyltransferase: argJ (SKP52_17930).
(2) N-Acetyl-L-glutamate <=> N-Acetyl-L-glutamate 5-phosphate. ATP + N-Acetyl-L-glutamate <=> ADP + N-Acetyl-L-glutamate 5-phosphate (R02649, EC 2.7.2.8). Catalysed by acetylglutamate kinase: argB (SKP52_19280).
(3) N-Acetyl-L-glutamate 5-phosphate <=> N-Acetyl-L-glutamate 5-semialdehyde. N-Acetyl-L-glutamate 5-semialdehyde + Orthophosphate + NADP+ <=> N-Acetyl-L-glutamate 5-phosphate + NADPH + H+ (R03443, EC 1.2.1.38). Catalysed by N-acetyl-gamma-glutamyl-phosphate reductase: argC (SKP52_05235).
(4) N-Acetyl-L-glutamate 5-semialdehyde <=> N-Acetylornithine. N-Acetylornithine + 2-Oxoglutarate <=> N-Acetyl-L-glutamate 5-semialdehyde + L-Glutamate (R02283, EC 2.6.1.11). Catalysed by acetylornithine/N-succinyldiaminopimelate aminotransferase: argD1.
(5) N-Acetylornithine <=> L-Ornithine. N-Acetylornithine + L-Glutamate <=> L-Ornithine + N-Acetyl-L-glutamate (R02282, EC 2.3.1.35). Catalysed by glutamate N-acetyltransferase / amino-acid N-acetyltransferase: argJ.

Guanine ribonucleotide biosynthesis, IMP => GDP,GTP (module M00050, complete in this genome)
(1) IMP <=> Xanthosine 5'-phosphate. IMP + NAD+ + H2O <=> Xanthosine 5'-phosphate + NADH + H+ (R01130, EC 1.1.1.205). Catalysed by IMP dehydrogenase: guaB (SKP52_12675).
(2) Xanthosine 5'-phosphate <=> GMP. ATP + Xanthosine 5'-phosphate + Ammonia <=> AMP + Diphosphate + GMP (R01230, EC 6.3.5.2). Catalysed by GMP synthase (glutamine-hydrolysing): guaA (SKP52_04850). Alternatively: ATP + Xanthosine 5'-phosphate + L-Glutamine + H2O <=> AMP + Diphosphate + GMP + L-Glutamate (R01231, EC 6.3.5.2). Catalysed by GMP synthase (glutamine-hydrolysing): guaA.
(3) GMP <=> GDP. ATP + GMP <=> ADP + GDP (R00332, EC 2.7.4.8). Catalysed by guanylate kinase: gmk (SKP52_02135).
(4) GDP <=> GTP. ATP + GDP <=> ADP + GTP (R00330, EC 2.7.4.6). Catalysed by nucleoside-diphosphate kinase: ndk.

Pyrimidine ribonucleotide biosynthesis, UMP => UDP/UTP,CDP/CTP (module M00052, complete in this genome)
(1) UMP <=> UDP. ATP + UMP <=> ADP + UDP (R00158, EC 2.7.4.22). Catalysed by uridylate kinase: pyrH (SKP52_15335).
(2) UDP <=> UTP. ATP + UDP <=> ADP + UTP (R00156, EC 2.7.4.6). Catalysed by nucleoside-diphosphate kinase: ndk.
(3) UTP <=> CTP. ATP + UTP + Ammonia <=> ADP + Orthophosphate + CTP (R00571, EC 6.3.4.2). Catalysed by CTP synthase: pyrG (SKP52_09210). Alternatively: ATP + UTP + L-Glutamine + H2O <=> ADP + Orthophosphate + CTP + L-Glutamate (R00573, EC 6.3.4.2). Catalysed by CTP synthase: pyrG.
(4) CTP <=> CDP. ATP + CDP <=> ADP + CTP (R00570, EC 2.7.4.6). Catalysed by nucleoside-diphosphate kinase: ndk.

Ectoine biosynthesis, aspartate => ectoine (module M00033, complete in this genome)
(1) L-Aspartate <=> 4-Phospho-L-aspartate. Reaction R00480 (lysC, SKP52_15810), as in step 1 of module M00016.
(2) 4-Phospho-L-aspartate <=> L-Aspartate 4-semialdehyde. Reaction R02291 (asd), as in step 2 of module M00016.
(3) L-Aspartate 4-semialdehyde <=> L-2,4-Diaminobutanoate. L-Glutamate + L-Aspartate 4-semialdehyde <=> 2-Oxoglutarate + L-2,4-Diaminobutanoate (R06977, EC 2.6.1.76). Catalysed by diaminobutyrate-2-oxoglutarate transaminase: ectB (SKP52_15795).
(4) L-2,4-Diaminobutanoate <=> N(gamma)-Acetyldiaminobutyrate. L-2,4-Diaminobutanoate + Acetyl-CoA <=> N(gamma)-Acetyldiaminobutyrate + CoA (R06978, EC 2.3.1.178). Catalysed by L-2,4-diaminobutyric acid acetyltransferase: SKP52_15790.
(5) N(gamma)-Acetyldiaminobutyrate <=> Ectoine. N(gamma)-Acetyldiaminobutyrate <=> H2O + Ectoine (R06979, EC 4.2.1.108). Catalysed by L-ectoine synthase: ectC (SKP52_15800).

Glucuronate degradation, glucuronate => pyruvate + glyceraldehyde-3P (module M00061, complete in this genome)
(1) D-Glucuronate <=> D-Fructuronate (R01482, EC 5.3.1.12). Catalysed by glucuronate isomerase: uxaC (SKP52_19490).
(2) D-Fructuronate <=> D-Mannonate. D-Mannonate + NAD+ <=> D-Fructuronate + NADH + H+ (R02454, EC 1.1.1.57). Catalysed by fructuronate reductase: SKP52_19485.
(3) D-Mannonate <=> 2-Dehydro-3-deoxy-D-gluconate. D-Mannonate <=> 2-Dehydro-3-deoxy-D-gluconate + H2O (R05606, EC 4.2.1.8). Catalysed by mannonate dehydratase: rspA (SKP52_19780).
(4) 2-Dehydro-3-deoxy-D-gluconate <=> 2-Dehydro-3-deoxy-6-phospho-D-gluconate. ATP + 2-Dehydro-3-deoxy-D-gluconate <=> ADP + 2-Dehydro-3-deoxy-6-phospho-D-gluconate (R01541, EC 2.7.1.45). Catalysed by 2-dehydro-3-deoxygluconokinase: SKP52_04215, SKP52_19505.
(5) 2-Dehydro-3-deoxy-6-phospho-D-gluconate <=> Pyruvate + D-Glyceraldehyde 3-phosphate. 2-Dehydro-3-deoxy-6-phospho-D-gluconate <=> D-Glyceraldehyde 3-phosphate + Pyruvate (R05605, EC 4.1.2.14). Catalysed by 2-dehydro-3-deoxyphosphogluconate aldolase / (4S)-4-hydroxy-2-oxoglutarate aldolase: eda (SKP52_16825).

Histidine degradation, histidine => N-formiminoglutamate => glutamate (module M00045, complete in this genome)
(1) L-Histidine <=> Urocanate. L-Histidine <=> Urocanate + Ammonia (R01168, EC 4.3.1.3). Catalysed by histidine ammonia-lyase: hutH (SKP52_16090).
(2) Urocanate <=> 4-Imidazolone-5-propanoate. 4-Imidazolone-5-propanoate <=> Urocanate + H2O (R02914, EC 4.2.1.49). Catalysed by urocanate hydratase: hutU (SKP52_16100).
(3) 4-Imidazolone-5-propanoate <=> N-Formimino-L-glutamate. 4-Imidazolone-5-propanoate + H2O <=> N-Formimino-L-glutamate (R02288, EC 3.5.2.7). Catalysed by imidazolonepropionase: hutI (SKP52_16085).
(4) N-Formimino-L-glutamate <=> N-Formyl-L-glutamate. N-Formimino-L-glutamate + H2O <=> N-Formyl-L-glutamate + Ammonia (R02286, EC 3.5.3.13). Catalysed by formimidoylglutamate deiminase: SKP52_16080.
(5) N-Formyl-L-glutamate <=> L-Glutamate. N-Formyl-L-glutamate + H2O <=> Formate + L-Glutamate (R00525, EC 3.5.1.68). Catalysed by N-formylglutamate deformylase: SKP52_16095.

NAD biosynthesis, aspartate => quinolinate => NAD (module M00115, complete in this genome)
(1) L-Aspartate <=> Iminoaspartate. L-Aspartate + Oxygen <=> Iminoaspartate + Hydrogen peroxide (R00481, EC 1.4.3.16). Catalysed by L-aspartate oxidase: nadB (SKP52_18800).
(2) Iminoaspartate <=> Quinolinate. Quinolinate + 2 H2O + Orthophosphate <=> Iminoaspartate + Glycerone phosphate (R04292, EC 2.5.1.72). Catalysed by quinolinate synthase: nadA (SKP52_04490).
(3) Quinolinate <=> Nicotinate D-ribonucleotide. Nicotinate D-ribonucleotide + Diphosphate + CO2 <=> Quinolinate + 5-Phospho-alpha-D-ribose 1-diphosphate (R03348, EC 2.4.2.19). Catalysed by nicotinate-nucleotide pyrophosphorylase (carboxylating): nadC (SKP52_09380).
(4) Nicotinate D-ribonucleotide <=> Deamino-NAD+. ATP + Nicotinate D-ribonucleotide <=> Diphosphate + Deamino-NAD+ (R03005, EC 2.7.7.18). Catalysed by nicotinate-nucleotide adenylyltransferase: nadD (SKP52_17070).
(5) Deamino-NAD+ <=> NAD+. ATP + Deamino-NAD+ + Ammonia <=> AMP + Diphosphate + NAD+ (R00189, EC 6.3.1.5). Catalysed by NAD+ synthase: nadE (SKP52_21115).

Pentose phosphate pathway, non-oxidative phase, fructose-6P => ribose-5P (module M00007, complete in this genome)
(1) D-Fructose 6-phosphate + D-Glyceraldehyde 3-phosphate <=> D-Erythrose 4-phosphate + D-Xylulose 5-phosphate (R01067, EC 2.2.1.1). Catalysed by transketolase: tklB (SKP52_08415).
(2) D-Erythrose 4-phosphate + D-Fructose 6-phosphate <=> Sedoheptulose 7-phosphate + D-Glyceraldehyde 3-phosphate. Sedoheptulose 7-phosphate + D-Glyceraldehyde 3-phosphate <=> D-Erythrose 4-phosphate + D-Fructose 6-phosphate (R08575, EC 2.2.1.2). Catalysed by transaldolase: tal (SKP52_16245).
(3) Sedoheptulose 7-phosphate + D-Glyceraldehyde 3-phosphate <=> D-Ribose 5-phosphate + D-Xylulose 5-phosphate (R01641, EC 2.2.1.1). Catalysed by transketolase: tklB.
(4) D-Xylulose 5-phosphate <=> D-Ribulose 5-phosphate. D-Ribulose 5-phosphate <=> D-Xylulose 5-phosphate (R01529, EC 5.1.3.1). Catalysed by ribulose-phosphate 3-epimerase: cbbE (SKP52_02080).
(5) D-Ribulose 5-phosphate <=> D-Ribose 5-phosphate. D-Ribose 5-phosphate <=> D-Ribulose 5-phosphate (R01056, EC 5.3.1.6). Catalysed by ribose 5-phosphate isomerase B: SKP52_07060.

Coenzyme A biosynthesis, pantothenate => CoA (module M00120, complete in this genome)
(1) Pantothenate <=> D-4'-Phosphopantothenate. ATP + Pantothenate <=> ADP + D-4'-Phosphopantothenate (R03018, EC 2.7.1.33). Catalysed by type III pantothenate kinase: coaX (SKP52_08555).
(2) D-4'-Phosphopantothenate <=> (R)-4'-Phosphopantothenoyl-L-cysteine. CTP + D-4'-Phosphopantothenate + L-Cysteine <=> CMP + Diphosphate + (R)-4'-Phosphopantothenoyl-L-cysteine (R04231, EC 6.3.2.5). Catalysed by phosphopantothenoylcysteine decarboxylase / phosphopantothenate---cysteine ligase: SKP52_23670.
(3) (R)-4'-Phosphopantothenoyl-L-cysteine <=> Pantetheine 4'-phosphate. (R)-4'-Phosphopantothenoyl-L-cysteine <=> Pantetheine 4'-phosphate + CO2 (R03269, EC 4.1.1.36). Catalysed by phosphopantothenoylcysteine decarboxylase / phosphopantothenate---cysteine ligase: SKP52_23670.
(4) Pantetheine 4'-phosphate <=> Dephospho-CoA. ATP + Pantetheine 4'-phosphate <=> Diphosphate + Dephospho-CoA (R03035, EC 2.7.7.3). Catalysed by pantetheine-phosphate adenylyltransferase: coaD (SKP52_03555).
(5) Dephospho-CoA <=> CoA. ATP + Dephospho-CoA <=> ADP + CoA (R00130, EC 2.7.1.24). Catalysed by dephospho-CoA kinase: coaE (SKP52_20810).

Biotin biosynthesis, pimeloyl-ACP/CoA => biotin (module M00123, complete in this genome)
(1) Pimeloyl-[acyl-carrier protein] <=> 8-Amino-7-oxononanoate. Pimeloyl-[acyl-carrier protein] + L-Alanine <=> 8-Amino-7-oxononanoate + Acyl-carrier protein + CO2 (R10124, EC 2.3.1.47). Catalysed by 8-amino-7-oxononanoate synthase: SKP52_03710, SKP52_12130.
(2) New starting compound: Pimeloyl-CoA <=> 8-Amino-7-oxononanoate. Pimeloyl-CoA + L-Alanine <=> 8-Amino-7-oxononanoate + CoA + CO2 (R03210, EC 2.3.1.47). Catalysed by 8-amino-7-oxononanoate synthase: SKP52_03710, SKP52_12130.
(3) 8-Amino-7-oxononanoate <=> 7,8-Diaminononanoate. S-Adenosyl-L-methionine + 8-Amino-7-oxononanoate <=> S-Adenosyl-4-methylthio-2-oxobutanoate + 7,8-Diaminononanoate (R03231, EC 2.6.1.62). Catalysed by adenosylmethionine---8-amino-7-oxononanoate aminotransferase: SKP52_12140.
(4) 7,8-Diaminononanoate <=> Dethiobiotin. ATP + 7,8-Diaminononanoate + CO2 <=> ADP + Orthophosphate + Dethiobiotin (R03182, EC 6.3.3.3). Catalysed by dethiobiotin synthetase: bioD (SKP52_12135).
(5) Dethiobiotin <=> Biotin. Dethiobiotin + Sulfur donor + 2 S-Adenosyl-L-methionine + 2 e- + 2 H+ <=> Biotin + 2 L-Methionine + 2 5'-Deoxyadenosine (R01078, EC 2.8.1.6). Catalysed by biotin synthase: bioB (SKP52_08930).

Molybdenum cofactor biosynthesis, GTP => molybdenum cofactor (module M00880, complete in this genome)
(1) GTP <=> (8S)-3',8-Cyclo-7,8-dihydroguanosine 5'-triphosphate. GTP + S-Adenosyl-L-methionine + Reduced acceptor <=> (8S)-3',8-Cyclo-7,8-dihydroguanosine 5'-triphosphate + 5'-Deoxyadenosine + L-Methionine + Acceptor (R09394, EC 4.1.99.22). Catalysed by GTP 3',8-cyclase: moaA (SKP52_15680).
(2) (8S)-3',8-Cyclo-7,8-dihydroguanosine 5'-triphosphate <=> Precursor Z. (8S)-3',8-Cyclo-7,8-dihydroguanosine 5'-triphosphate + H2O <=> Precursor Z + Diphosphate (R11372, EC 4.6.1.17). Catalysed by cyclic pyranopterin monophosphate synthase: SKP52_09255.
(3) Precursor Z <=> Molybdopterin. Precursor Z + 2 Thiocarboxy-[sulfur-carrier protein] <=> Molybdopterin + 2 Sulfur-carrier protein (R09395, EC 2.8.1.12). Catalysed by molybdopterin synthase catalytic subunit: SKP52_09350.
(4) Molybdopterin <=> Adenylated molybdopterin. ATP + Molybdopterin <=> Diphosphate + Adenylated molybdopterin (R09726, EC 2.7.7.75). Catalysed by molybdopterin adenylyltransferase: SKP52_09165.
